cis-vaccenate biosynthesis in Volvox carteri
Subsystem of Volvox_carteri_SEED_model (dengxiao01/model_contorl), a genome-scale metabolic model of Volvox carteri. It holds 3 reactions and 2 genes.
The model file names no subsystems; reactions are grouped by the subsystem or pathway that their identifiers have in BiGG, VMH, KEGG or MetaCyc, so a group may be only a fragment of its pathway.

- H2O + Cis-vaccenoyl-ACPs ⇌ H+ + ACP + (11Z)-octadec-11-enoate in the stroma_0. RXN-9555 (EC 3.1.2.14), encoded by unknown gene.
- CO2 + ACP + 3-oxo-cis-vaccenoyl-ACPs → Malonyl-acyl-carrierprotein- + O-(S-9Z-hexadecenoylpantetheine-4'-phosphoryl)-L-serine residue in the stroma_0. FabF_d0 (EC 2.3.1.179), encoded by Vocar20014520m.
- NAD + Cis-vaccenoyl-ACPs ⇌ NADH + H+ + a ( 2-trans-11-cis)-octadeca-2,11-dienoyl-[acyl-carrier protein] in the stroma_0. 1.3.1.9-RXN, encoded by Vocar20009230m.